1950536.0 (lanl/friendlyNets): Exchange and demand reactions
Organism: Bacteroidales bacterium UBA4070
99 reactions.

Boundary reactions, extracellular space, both ways: H+; Adenosine; Fumarate; Succinate; L-alanylglycine; Deoxyuridine; ala-L-Thr-L; PPi; ala-L-glu-L; Salicin; Cbl; Inosine; GLUM; D-Fructose; Cytidine; L-Leucine; Thymidine; L-Arabinose; D-Mannitol; chromate; Cys-Gly; NH3; L-Arginine; Ornithine; Maltose; K+; Nicotinamide ribonucleotide; Glycerol; Gly-Met; Phosphate; Deoxyadenosine; Zn2+; Uridine; ala-L-asp-L; Deoxycytidine; Sucrose; Dulcose; Gly-Phe; Xylose; N-Acetyl-D-glucosamine; Gly-Cys; Ursin; Deoxyguanosine; Gly-Gln; Deoxyinosine; Sorbitol; Vitamin B12r; Galactose; Glycine; Na+; D-Mannose; Fe2+; Thyminose; Gly-Tyr; Cl-; Ala-Leu; gly-asp-L; D-Glucose; TRHL; D-Ribose; gly-pro-L; Sulfate; Gly-Leu; L-Isoleucine; BIOT; Vitamin B12; gly-glu-L; Ala-Gln; met-L-ala-L; L-Valine; gly-asn-L; Ala-His; L-Rhamnose; Calomide; Ala-Ala; Oxalate; Formate; H2O; Mg; fe3; O2; CO2.
Boundary reactions, cytosol, leaves the system: Biomass; glycogen(n-1); S-Adenosyl-4-methylthio-2-oxobutanoate.
Boundary reactions, extracellular space, enters the system: Thiamin; Mn2+; Folate; Myristic acid; Butyrate; L-Tryptophan; Cu2+; Co2+; Ca2+; CoA; 8-Amino-7-oxononanoate; Heme; 1,2-Diacyl-sn-glycerol dioctadecanoyl.
Boundary reactions, extracellular space, leaves the system: 7-8-Diaminononanoate.